SRR9220031.asm1 (Gibbons-Lab/2021_microbiome_course_data): Ubiquinone and other terpenoid-quinone biosynthesis
Organism: an organism or community that the file does not name
3 reactions.
The model file names no subsystems; reactions are grouped by the subsystem or pathway that their identifiers have in BiGG, VMH, KEGG or MetaCyc, so a group may be only a fragment of its pathway.

1. 2 succinyl 6 hydroxy 2 4 cyclohexadiene 1 carboxylate synthase (2S6HCCi), EC 2.2.1.9, 2.5.1.64, 4.1.1.71, 4.1.3.-, 4.2.99.20
   2-Oxoglutarate + H+ + Isochorismate <-> 2-Succinyl-6-hydroxy-2,4-cyclohexadiene-1-carboxylate + CO2 + Pyruvate  (cytosol)
   MetaNetX MNXR134758

2. AMMQLT8_2
   2-Demethylmenaquinol 8 + S-Adenosyl-L-methionine -> S-Adenosyl-L-homocysteine + 3 H+ + Menaquinone 8  (cytosol)

3. R05611 (OPP)
   All-trans-Heptaprenyl diphosphate + Isopentenyl diphosphate -> All-trans-Octaprenyl diphosphate + Diphosphate  (cytosol)